Stilbenoid, diarylheptanoid and gingerol biosynthesis in Pseudomonas aeruginosa (strain ATCC 15692 / PAO1 / 1C / PRS 101 / LMG 12228)
Subsystem of Path2Models BMID000000140909, a genome-scale metabolic model of Pseudomonas aeruginosa (strain ATCC 15692 / PAO1 / 1C / PRS 101 / LMG 12228). It holds 1 reaction and 2 genes.
The model assigns no subsystems; reactions are grouped by the KEGG pathway of their KEGG reaction, so a group may be only a fragment of its pathway. Arrows are two-way because the pipeline did not curate directions.

1. R04257 (MNXR59619_i), EC 1.14.-.-
   piceatannol <=> trans-resveratrol  (intracellular)
   Genes: PA2475 or PA3331
   KEGG R04257

Genes: PA2475, PA3331